Cardiolipin Biosynthesis CL(i-12:0/18:2(9Z,11Z)/i-24:0/a-25:0)[rac] (SMP0353693)

Organism: Homo sapiens
Category: Metabolite Pathway / Metabolic

Reactions among these elements
1. Dihydroxyacetone phosphate + NADH => Glycerol 3-phosphate + NAD; enzyme: Glycerol-3-phosphate dehydrogenase [NAD(+)], cytoplasmic (GPD1)
2. Isododecanoyl-CoA + Glycerol 3-phosphate => Coenzyme A + LysoPA(i-12:0/0:0); enzyme: Glycerol-3-phosphate acyltransferase (GPAM)
3. LysoPA(i-12:0/0:0) + (9Z,11Z)-Octadecadienoyl-CoA => PA(i-12:0/18:2(9Z,11Z)) + Coenzyme A; enzyme: 1-Acyl-sn-glycerol-3-phosphate acyltransferase epsilon (AGPAT5)
4. Cytidine triphosphate + PA(i-12:0/18:2(9Z,11Z)) => Pyrophosphate + CDP-DG(i-12:0/18:2(9Z,11Z)); enzyme: Phosphatidate cytidylyltransferase 2 (CDS2)
5. CDP-DG(i-12:0/18:2(9Z,11Z)) + Glycerol 3-phosphate => PGP(i-12:0/18:2(9Z,11Z)) + Cytidine monophosphate; enzyme: CDP-diacylglycerol--glycerol-3-phosphate 3-phosphatidyltransferase, mitochondrial (PGS1)

Proteins
Glycerol-3-phosphate dehydrogenase [NAD(+)], cytoplasmic (GPD1, P21695); 1-Acyl-sn-glycerol-3-phosphate acyltransferase epsilon (AGPAT5, Q9NUQ2); Phosphatidate cytidylyltransferase 2 (CDS2, O95674); CDP-diacylglycerol--glycerol-3-phosphate 3-phosphatidyltransferase, mitochondrial (PGS1, Q32NB8); Phosphatidylglycerophosphatase and protein-tyrosine phosphatase 1 (PTPMT1, Q8WUK0); Cardiolipin synthase (CRLS1, Q9UJA2); Glycerol-3-phosphate acyltransferase

Genes in the diagram
GPAM

Metabolites
(9Z,11Z)-Octadecadienoyl-CoA; CDP-DG(i-12:0/18:2(9Z,11Z)); CDP-DG(i-24:0/a-25:0); Coenzyme A; Cytidine monophosphate; Cytidine triphosphate; Dihydroxyacetone phosphate; Glycerol 3-phosphate; Hydrogen Ion; Isododecanoyl-CoA; LysoPA(i-12:0/0:0); NAD; NADH; PA(i-12:0/18:2(9Z,11Z)); PG(16:0/16:0); PGP(i-12:0/18:2(9Z,11Z)); Phosphate; Pyrophosphate; Water

Description
Cardiolipin (CL) is an important component of the inner mitochondrial membrane where it constitutes about 20% of the total lipid composition. It is essential for the optimal function of numerous enzymes that are involved in mitochondrial energy metabolism (Wikipedia). Cardiolipin biosynthesis occurs mainly in the mitochondria, but there also exists an alternative synthesis route for CDP-diacylglycerol that takes place in the endoplasmic reticulum. This second route may supplement this pathway. All membrane-localized enzymes are coloured dark green in the image. First, dihydroxyacetone phosphate (or glycerone phosphate) from glycolysis is used by the cytosolic enzyme glycerol-3-phosphate dehydrogenase [NAD(+)] to synthesize sn-glycerol 3-phosphate. Second, the mitochondrial outer membrane enzyme glycerol-3-phosphate acyltransferase esterifies an acyl-group to the sn-1 position of sn-glycerol 3-phosphate to form 1-acyl-sn-glycerol 3-phosphate (lysophosphatidic acid or LPA). Third, the enzyme 1-acyl-sn-glycerol-3-phosphate acyltransferase converts LPA into phosphatidic acid (PA or 1,2-diacyl-sn-glycerol 3-phosphate) by esterifying an acyl-group to the sn-2 position of the glycerol backbone. PA is then transferred to the inner mitochondrial membrane to continue cardiolipin synthesis. Fourth, magnesium-dependent phosphatidate cytidylyltransferase catalyzes the conversion of PA into CDP-diacylglycerol. Fifth, CDP-diacylglycerol--glycerol-3-phosphate 3-phosphatidyltransferase synthesizes phosphatidylglycerophosphate (PGP). Sixth, phosphatidylglycerophosphatase and protein-tyrosine phosphatase dephosphorylates PGP to form phosphatidylglycerol (PG). Last, cardiolipin synthase catalyzes the synthesis of cardiolipin by transferring a phosphatidyl group from a second CDP-diacylglycerol to PG. It requires a divalent metal cation cofactor.

References
PMID 16678169, PMID 21173190, PMID 22409430, PMID 18238778, PMID 16460752, PMID 24549054, PMID 7772607, PMID 14702039, PMID 17974005